Tropane, piperidine and pyridine alkaloid biosynthesis in Methylobacterium nodulans (strain ORS2060 / LMG 21967)
Subsystem of Path2Models BMID000000141570, a genome-scale metabolic model of Methylobacterium nodulans (strain ORS2060 / LMG 21967). It holds 3 reactions and 7 genes.
The model assigns no subsystems; reactions are grouped by the KEGG pathway of their KEGG reaction, so a group may be only a fragment of its pathway. Arrows are two-way because the pipeline did not curate directions.

- 2-oxoglutarate + L-phenylalanine <-> keto-phenylpyruvate + L-glutamate in the intracellular. L-Phenylalanine:2-oxoglutarate aminotransferase (EC 2.6.1.1, 2.6.1.24, 2.6.1.42, 2.6.1.5, 2.6.1.57, 2.6.1.58, 2.6.1.60, 2.6.1.7, 2.6.1.9), encoded by Mnod_5817 or Mnod_0890 or Mnod_1959 or Mnod_8484 or MetaCyc_GCZK_7631_MONOMER.
- pyruvate + L-phenylalanine <-> keto-phenylpyruvate + L-alanine zwitterion in the intracellular. L-phenylalanine:pyruvate aminotransferase (EC 2.6.1.58), encoded by Mnod_0890 or Mnod_1959 or Mnod_5817 or Mnod_8484.
- NH4(+) + sym-homospermidinium(3+) <-> 2 putrescine in the intracellular. putrescine:putrescine 4-aminobutyltransferase (ammonia-forming) (EC 2.5.1.44), encoded by Mnod_1646 or MetaCyc_GCZK_1659_MONOMER.